One subsystem of KBase model GCF_000214825.1, a genome-scale metabolic model of Thiomicrospira cyclica ALM1: 3 reactions and 3 genes.
The model file names no subsystems; reactions are grouped by the subsystem or pathway that their identifiers have in BiGG, VMH, KEGG or MetaCyc, so a group may be only a fragment of its pathway.

1. hydrogen-peroxide:hydrogen-peroxide oxidoreductase, EC 1.11.1.21, 1.11.1.6
   2 H2O2 → 2 H2O + O2  (cytosol)
   Genes: THICY_RS01820

2. 10-Formyltetrahydrofolate amidohydrolase, EC 3.5.1.10
   H2O + 10-Formyltetrahydrofolate → Formate + H+ + Tetrahydrofolate  (cytosol)
   Genes: THICY_RS00295

3. 2-Phosphoglycolate phosphohydrolase, EC 3.1.3.18
   H2O + 2-Phosphoglycolate → Phosphate + Glycolate  (cytosol)
   Genes: THICY_RS00510

Genes: THICY_RS01820, THICY_RS00295, THICY_RS00510

Subsystem: Glyoxylate and dicarboxylate metabolism